Pathway: Valine, leucine and isoleucine degradation - Erythrobacter sp. JK5
KEGG pathway eryt00280
Organism: Erythrobacter sp. JK5 (Prokaryotes > Bacteria > Alphaproteobacteria > Erythrobacter)
Genes are placed on KEGG's reference pathway by orthology. The organism may not use every step.
Class: Metabolism > Amino acid metabolism

Leucine degradation, leucine => acetoacetate + acetyl-CoA (module M00036, partly present)
Step 1: L-Leucine <=> 4-Methyl-2-oxopentanoate. L-Leucine + 2-Oxoglutarate <=> 4-Methyl-2-oxopentanoate + L-Glutamate (R01090, EC 2.6.1.42). Catalysed by branched-chain amino acid aminotransferase: KDC96_02685, KDC96_04780.
Step 2: 4-Methyl-2-oxopentanoate + Enzyme N6-(lipoyl)lysine => [Dihydrolipoyllysine-residue (2-methylpropanoyl)transferase] S-(3-methylbutanoyl)dihydrolipoyllysine. 4-Methyl-2-oxopentanoate + Thiamin diphosphate <=> 3-Methyl-1-hydroxybutyl-ThPP + CO2 (R07601, EC 1.2.4.4). Catalysed by 2-oxoisovalerate dehydrogenase E1 component subunit alpha: KDC96_05870; 2-oxoisovalerate dehydrogenase E1 component subunit beta: KDC96_05865. Then: 3-Methyl-1-hydroxybutyl-ThPP + Enzyme N6-(lipoyl)lysine <=> [Dihydrolipoyllysine-residue (2-methylpropanoyl)transferase] S-(3-methylbutanoyl)dihydrolipoyllysine + Thiamin diphosphate (R07602, EC 1.2.4.4). Catalysed by 2-oxoisovalerate dehydrogenase E1 component subunit alpha: KDC96_05870; 2-oxoisovalerate dehydrogenase E1 component subunit beta: KDC96_05865.
Step 3: [Dihydrolipoyllysine-residue (2-methylpropanoyl)transferase] S-(3-methylbutanoyl)dihydrolipoyllysine => 3-Methylbutanoyl-CoA + Enzyme N6-(dihydrolipoyl)lysine. Reaction R04097. No gene is listed for this step.
Step 4: Enzyme N6-(dihydrolipoyl)lysine => Enzyme N6-(lipoyl)lysine. Enzyme N6-(dihydrolipoyl)lysine + NAD+ <=> Enzyme N6-(lipoyl)lysine + NADH + H+ (R07618, EC 1.8.1.4). Catalysed by dihydrolipoyl dehydrogenase: lpdA (KDC96_03090).
Step 5: From the product of step 3: 3-Methylbutanoyl-CoA => 3-Methylcrotonyl-CoA. 3-Methylbutanoyl-CoA + FAD <=> 3-Methylcrotonyl-CoA + FADH2 (R04095, EC 1.3.8.4, 1.3.8.7). Catalysed by acyl-CoA dehydrogenase: KDC96_00290, KDC96_01080, KDC96_06840, KDC96_11060; isovaleryl-CoA dehydrogenase: KDC96_11750.
Step 6: 3-Methylcrotonyl-CoA => 3-Methylglutaconyl-CoA. ATP + 3-Methylcrotonyl-CoA + HCO3- <=> ADP + Orthophosphate + 3-Methylglutaconyl-CoA (R04138, EC 6.4.1.4). Catalysed by 3-methylcrotonyl-CoA carboxylase alpha subunit: KDC96_00045; 3-methylcrotonyl-CoA carboxylase beta subunit: KDC96_11735.
Step 7: 3-Methylglutaconyl-CoA <=> (S)-3-Hydroxy-3-methylglutaryl-CoA. Reaction R02085. No gene is listed for this step.
Step 8: (S)-3-Hydroxy-3-methylglutaryl-CoA => Acetoacetate. (S)-3-Hydroxy-3-methylglutaryl-CoA <=> Acetyl-CoA + Acetoacetate (R01360, EC 4.1.3.4). Catalysed by hydroxymethylglutaryl-CoA lyase: KDC96_11125, KDC96_11370.

Propanoyl-CoA metabolism, propanoyl-CoA => succinyl-CoA (module M00741, partly present)
Step 1: Propanoyl-CoA => (S)-Methylmalonyl-CoA. ATP + Propanoyl-CoA + HCO3- <=> ADP + Orthophosphate + (S)-Methylmalonyl-CoA (R01859, EC 6.4.1.3). Catalysed by propionyl-CoA carboxylase alpha subunit: KDC96_06125.
Step 2: (S)-Methylmalonyl-CoA <=> (R)-Methylmalonyl-CoA. (R)-Methylmalonyl-CoA <=> (S)-Methylmalonyl-CoA (R02765, EC 5.1.99.1). Catalysed by methylmalonyl-CoA/ethylmalonyl-CoA epimerase: mce (KDC96_06160).
Step 3: (R)-Methylmalonyl-CoA <=> Succinyl-CoA (R00833, EC 5.4.99.2). Catalysed by methylmalonyl-CoA mutase: scpA (KDC96_06150).

Further reactions
L-Leucine <=> 4-Methyl-2-oxopentanoate. L-Leucine + H2O + NAD+ <=> 4-Methyl-2-oxopentanoate + Ammonia + NADH + H+ (R01088, EC 1.4.1.9). Catalysed by leucine dehydrogenase: KDC96_07220.
3-Methyl-2-oxobutanoic acid + Thiamin diphosphate => 2-Methyl-1-hydroxypropyl-ThPP. 3-Methyl-2-oxobutanoic acid + Thiamin diphosphate <=> 2-Methyl-1-hydroxypropyl-ThPP + CO2 (R07599, EC 1.2.4.4). Catalysed by 2-oxoisovalerate dehydrogenase E1 component subunit alpha: KDC96_05870; 2-oxoisovalerate dehydrogenase E1 component subunit beta: KDC96_05865.
2-Methyl-1-hydroxypropyl-ThPP + Enzyme N6-(lipoyl)lysine <=> [Dihydrolipoyllysine-residue (2-methylpropanoyl)transferase] S-(2-methylpropanoyl)dihydrolipoyllysine + Thiamin diphosphate (R07600, EC 1.2.4.4). Catalysed by 2-oxoisovalerate dehydrogenase E1 component subunit alpha: KDC96_05870; 2-oxoisovalerate dehydrogenase E1 component subunit beta: KDC96_05865.
(S)-3-Methyl-2-oxopentanoic acid + Thiamin diphosphate => 2-Methyl-1-hydroxybutyl-ThPP. (S)-3-Methyl-2-oxopentanoic acid + Thiamin diphosphate <=> 2-Methyl-1-hydroxybutyl-ThPP + CO2 (R07603, EC 1.2.4.4). Catalysed by 2-oxoisovalerate dehydrogenase E1 component subunit alpha: KDC96_05870; 2-oxoisovalerate dehydrogenase E1 component subunit beta: KDC96_05865.
Enzyme N6-(lipoyl)lysine + 2-Methyl-1-hydroxybutyl-ThPP => [Dihydrolipoyllysine-residue (2-methylpropanoyl)transferase] S-(2-methylbutanoyl)dihydrolipoyllysine + Thiamin diphosphate. 2-Methyl-1-hydroxybutyl-ThPP + Enzyme N6-(lipoyl)lysine <=> [Dihydrolipoyllysine-residue (2-methylpropanoyl)transferase] S-(2-methylbutanoyl)dihydrolipoyllysine + Thiamin diphosphate (R07604, EC 1.2.4.4). Catalysed by 2-oxoisovalerate dehydrogenase E1 component subunit alpha: KDC96_05870; 2-oxoisovalerate dehydrogenase E1 component subunit beta: KDC96_05865.
(S)-2-Methylbutanoyl-CoA => 2-Methylbut-2-enoyl-CoA. (S)-2-Methylbutanoyl-CoA + Acceptor <=> 2-Methylbut-2-enoyl-CoA + Reduced acceptor (R03172, EC 1.3.8.7). Catalysed by acyl-CoA dehydrogenase: KDC96_00290, KDC96_01080, KDC96_06840, KDC96_11060.
2-Methylbut-2-enoyl-CoA => (2S,3S)-3-Hydroxy-2-methylbutanoyl-CoA. (2S,3S)-3-Hydroxy-2-methylbutanoyl-CoA <=> 2-Methylbut-2-enoyl-CoA + H2O (R04204, EC 4.2.1.17). Catalysed by enoyl-CoA hydratase: KDC96_16235.
2-Methylacetoacetyl-CoA => Propanoyl-CoA + Acetyl-CoA. Propanoyl-CoA + Acetyl-CoA <=> CoA + 2-Methylacetoacetyl-CoA (R00927, EC 2.3.1.16). Catalysed by acetyl-CoA acyltransferase: KDC96_09150, KDC96_12030.
Acetyl-CoA <=> Acetoacetyl-CoA. 2 Acetyl-CoA <=> CoA + Acetoacetyl-CoA (R00238, EC 2.3.1.16, 2.3.1.9). Catalysed by acetyl-CoA C-acetyltransferase: KDC96_04315, KDC96_10250, KDC96_10255, KDC96_11965; acetyl-CoA acyltransferase: KDC96_09150, KDC96_12030.
2-Methylpropanoyl-CoA => 2-Methylprop-2-enoyl-CoA. 2-Methylpropanoyl-CoA + Acceptor <=> 2-Methylprop-2-enoyl-CoA + Reduced acceptor (R02661, EC 1.3.8.7). Catalysed by acyl-CoA dehydrogenase: KDC96_00290, KDC96_01080, KDC96_06840, KDC96_11060.
2-Methylprop-2-enoyl-CoA => (S)-3-Hydroxyisobutyryl-CoA. 2-Methylprop-2-enoyl-CoA + H2O <=> (S)-3-Hydroxyisobutyryl-CoA (R04224, EC 4.2.1.17). Catalysed by enoyl-CoA hydratase: KDC96_16235.
(S)-3-Hydroxyisobutyrate <=> (S)-Methylmalonate semialdehyde. (S)-3-Hydroxyisobutyrate + NAD+ <=> (S)-Methylmalonate semialdehyde + NADH + H+ (R05066, EC 1.1.1.31). Catalysed by 3-hydroxyisobutyrate dehydrogenase: mmsB (KDC96_16230).
3-Methylcrotonyl-CoA <=> 3-Hydroxyisovaleryl-CoA. 3-Hydroxyisovaleryl-CoA <=> 3-Methylcrotonyl-CoA + H2O (R04137, EC 4.2.1.17). Catalysed by enoyl-CoA hydratase: KDC96_16235.
Acetoacetate <=> Acetoacetyl-CoA. Succinyl-CoA + Acetoacetate <=> Succinate + Acetoacetyl-CoA (R00410, EC 2.8.3.5). Catalysed by 3-oxoacid CoA-transferase subunit A: KDC96_14515; 3-oxoacid CoA-transferase subunit B: KDC96_14505.
L-Valine <=> 3-Methyl-2-oxobutanoic acid. L-Valine + 2-Oxoglutarate <=> 3-Methyl-2-oxobutanoic acid + L-Glutamate (R01214, EC 2.6.1.42). Catalysed by branched-chain amino acid aminotransferase: KDC96_02685, KDC96_04780.
L-Valine <=> 3-Methyl-2-oxobutanoic acid. L-Valine + H2O + NAD+ <=> 3-Methyl-2-oxobutanoic acid + Ammonia + NADH + H+ (R01434, EC 1.4.1.9). Catalysed by leucine dehydrogenase: KDC96_07220.
2-Methyl-3-oxopropanoate => Propanoyl-CoA. 2-Methyl-3-oxopropanoate + CoA + NAD+ <=> Propanoyl-CoA + CO2 + NADH + H+ (R00922, EC 1.2.1.27). Catalysed by malonate-semialdehyde dehydrogenase (acetylating) / methylmalonate-semialdehyde dehydrogenase: KDC96_16275.
L-Isoleucine <=> (S)-3-Methyl-2-oxopentanoic acid. L-Isoleucine + 2-Oxoglutarate <=> (S)-3-Methyl-2-oxopentanoic acid + L-Glutamate (R02199, EC 2.6.1.42). Catalysed by branched-chain amino acid aminotransferase: KDC96_02685, KDC96_04780.
